dTMP de novo biosynthesis (mitochondrial) in an organism or community that the file does not name
Subsystem of 378_genome (pavan-kumar-s/community_modelling), a genome-scale metabolic model of an organism or community that the file does not name. It holds 10 reactions and 3 genes.

reaction | equation | compartment | EC | gene rule | PMID
5,10-Methylenetetrahydrofolate:dUMP C-methyltransferase | 5-10-Methylenetetrahydrofolate + dUMP → Dihydrofolate + dTMP | cytosol | 2.1.1.45 | NODE_3_285885_286676 | -
TMDSf | 5-10-Methylenetetrahydrofolate + dUMP + FMNH2 ⇌ H+ + FMN + Tetrahydrofolate + dTMP | cytosol | 2.1.1.45 | NODE_3_285885_286676 | -
5,6,7,8-Tetrahydrofolate:NAD+ oxidoreductase | NAD + Tetrahydrofolate ⇌ H+ + NADH + Dihydrofolate | cytosol | 1.5.1.3, 1.5.1.4 | NODE_3_286032_287192 | -
5,6,7,8-Tetrahydrofolate:NADP+ oxidoreductase | NADP + Tetrahydrofolate ⇌ H+ + NADPH + Dihydrofolate | cytosol | 1.5.1.3, 1.5.1.4 | NODE_3_286032_287192 | -
Dihydrofolate:NAD+ oxidoreductase | NAD + Dihydrofolate ⇌ H+ + NADH + Folate | cytosol | 1.5.1.3, 1.5.1.4 | NODE_3_286032_287192 | -
Dihydrofolate:NADP+ oxidoreductase | H+ + NADPH + Folate → NADP + Dihydrofolate | cytosol | 1.5.1.3, 1.5.1.4 | NODE_3_286032_287192 | -
5,6,7,8-tetrahydrofolate:NADP+ oxidoreductase | 2 H+ + 2 NADPH + Folate → 2 NADP + Tetrahydrofolate | cytosol | 1.5.1.3, 1.5.1.4 | NODE_3_286032_287192 | -
5,10-Methylenetetrahydrofolate:glycine hydroxymethyltransferase | H2O + Glycine + 5-10-Methylenetetrahydrofolate ⇌ L-Serine + Tetrahydrofolate | cytosol | 2.1.2.1 | NODE_1_1067821_1069092 | -
5,10-methylenetetrahydromethanopterin:glycine hydroxymethyltransferase | L-Serine + H4MPT → H2O + Glycine + 5,10-Methylenetetrahydromethanopterin | cytosol | 2.1.2.1 | NODE_1_1067821_1069092 | - Closed in the default model.
5,6,7,8-Tetrahydrofolate:NAD+ oxidoreductase | 2 H+ + 2 NADH + Folate → 2 NAD + Tetrahydrofolate | cytosol | 1.5.1.3, 1.5.1.4 | NODE_3_286032_287192 | -

Genes: NODE_3_286032_287192, NODE_1_1067821_1069092, NODE_3_285885_286676